Histidine metabolism in Bacteroides stercoris
Subsystem of 46506.2062 (emmamglass/PATHGENN), a genome-scale metabolic model of Bacteroides stercoris. It holds 14 reactions and 17 genes.
The model file names no subsystems; reactions are grouped by the subsystem or pathway that their identifiers have in BiGG, VMH, KEGG or MetaCyc, so a group may be only a fragment of its pathway.
The model names genes by KEGG entries, such as bun:Bun01g_33870. These are probably homologs, not this organism's own genes.

reaction | equation | compartment | EC | gene rule | PMID
rxn19213_c: Phosphoribosyladenosine Triphosphate:Pyrophosphate Phosphoribosyltransferase | ATP + PRPP => Phosphoribosyl-ATP + PPi + H+ | cytosol | 2.4.2.17 | bun:Bun01g_33870 | -
rxn19898_c: Phosphoribosyl-Atp Pyrophosphatase | H2O + Phosphoribosyl-ATP => Phosphoribosyl-AMP + PPi + 2 H+ | cytosol | 3.6.1.31 | bhl:Bache_1876 | -
rxn30697_c: 1-(5-phospho-D-ribosyl)-AMP 1,6-hydrolase | H2O + Phosphoribosyl-AMP <=> phosphoribosylformiminoaicar-phosphate | cytosol | 3.5.4.19 | bhl:Bache_1876 | -
rxn20608_c: 1-(5-Phosphoribosyl)-5-[(5-Phosphoribosylamino)Methylideneamino]Imidazole-4-Carboxamide Ketol-Isomerase | phosphoribosylformiminoaicar-phosphate <=> phosphoribulosylformimino-AICAR-phosphate | cytosol | 5.3.1.16 | bun:Bun01g_31470 | -
rxn19830_c: GLUTAMIDOTRANS-RXN | L-Glutamine + phosphoribulosylformimino-AICAR-phosphate => D-erythro-imidazol-glycerol-phosphate + L-Glutamate + H+ + AICAR | cytosol | 2.4.2.-, 4.1.3.-, 4.3.2.10 | bun:Bun01g_31480 or rsy:RSUY_05230 or bcel:BcellWH2_05052 | -
rxn01641_c: 5-Formiminotetrahydrofolate:L-glutamate N-formiminotransferase | 5-Formiminotetrahydrofolate + L-Glutamate <=> N-Formimino-L-glutamate + Tetrahydrofolate | cytosol | 2.1.2.5 | muc:MuYL_1012 or bcel:BcellWH2_03451 | -
rxn38148_c: 5-Amino-2-oxopentanoate:2-oxoglutarate aminotransferase | imidazole acetol-phosphate + L-Glutamate <=> L-histidinol-phosphate + 2-Oxoglutarate | cytosol | 2.6.1.9 | bun:Bun01g_33850 | -
rxn30698_c: HISTIDPHOS-RXN | H2O + L-histidinol-phosphate => Phosphate + L-Histidinol | cytosol | 3.1.3.15 | bun:Bun01g_21200 or bun:Bun01g_33840 or bun:Bun01g_17160 | -
rxn19896_c: Histidinol dehydrogenase | L-Histidinol + NAD <=> NADH + H+ + L-Histidinal | cytosol | 1.1.1.23 | bun:Bun01g_33860 or tpi:TREPR_3204 | -
rxn19892_c: Histidinal dehydrogenase | L-Histidinal + H2O + NAD <=> L-Histidine + NADH + 2 H+ | cytosol | 1.1.1.23 | bun:Bun01g_33860 or tpi:TREPR_3204 | -
rxn00867_c: L-Histidine Ammonia-Lyase (Urocanate-Forming) | L-Histidine => Urocanate + NH3 | cytosol | 4.3.1.3 | bhf:C3V43_06975 | -
rxn02085_c: 4,5-Dihydro-4-oxo-5-imidazolepropanoate hydro-lyase | 4-Imidazolone-5-propanoate <=> Urocanate + H2O | cytosol | 4.2.1.49 | bhf:C3V43_06995 | -
rxn30708_c: D-erythro-1-(Imidazol-4-yl)glycerol 3-phosphate hydro-lyase | D-erythro-imidazol-glycerol-phosphate => H2O + imidazole acetol-phosphate | cytosol | 4.2.1.19 | bun:Bun01g_33840 | -
rxn01642_c: 4-imidazolone-5-propanoate amidohydrolase | H2O + 4-Imidazolone-5-propanoate => N-Formimino-L-glutamate | cytosol | 3.5.2.7 | bun:Bun01g_11770 | -